Glutathione metabolism - Acinetobacter sp. LoGeW2-3
KEGG pathway acig00480
Organism: Acinetobacter sp. LoGeW2-3 (Prokaryotes > Bacteria > other Gammaproteobacteria > Acinetobacter)
Genes are placed on KEGG's reference pathway by orthology. The organism may not use every step.
Only part of this genome's gene assignments is listed here.
Class: Metabolism > Metabolism of other amino acids

Reactions:
* gamma-L-Glutamyl-L-cysteine => Glutathione. ATP + gamma-L-Glutamyl-L-cysteine + Glycine <=> ADP + Orthophosphate + Glutathione (R00497, EC 6.3.2.3). Catalysed by glutathione synthase: BS636_04685.
* NADP+ => NADPH. Isocitrate + NADP+ <=> 2-Oxoglutarate + CO2 + NADPH + H+ (R00267, EC 1.1.1.42). Catalysed by isocitrate dehydrogenase: BS636_14955.
